L-arginine degradation I (arginase pathway) in Brevundimonas naejangsanensis
Subsystem of Brevundimonas-naejangsanensis (paromita98/RECONSTRUCTION-OF-GENOME-SCALE-METABOLIC-MODEL), a genome-scale metabolic model of Brevundimonas naejangsanensis. It holds 9 reactions and 2 genes.

1. L-Arginine amidinohydrolase, EC 3.5.3.1
   H2O + L-Arginine -> Ornithine + Urea  (cytosol)

2. L-Ornithine:2-oxo-acid aminotransferase, EC 2.6.1.13
   2-Oxoglutarate + Ornithine <-> L-Glutamate + L-Glutamate5-semialdehyde  (cytosol)

3. L-Glutamate 5-semialdehyde:NAD+ oxidoreductase, EC 1.2.1.88, 1.5.1.12
   H2O + NAD + L-Glutamate5-semialdehyde -> 2 H+ + NADH + L-Glutamate  (cytosol)
   Genes: NZ_CP032707_1_1326563_1327969 or NZ_CP032707_1_671763_668809

4. L-ornithine:2-oxoglutarate aminotransferase, EC 2.6.1.13
   2-Oxoglutarate + Ornithine -> H2O + H+ + L-Glutamate + 3,4-Dihydro-2H-Pyrrole-2-carboxylate  (cytosol)

5. (S)-1-pyrroline-5-carboxylate:NAD+ oxidoreductase, EC 1.2.1.88, 1.5.1.12
   2 H2O + NAD + 1-Pyrroline-5-carboxylate -> H+ + NADH + L-Glutamate  (cytosol)
   Genes: NZ_CP032707_1_1326563_1327969 or NZ_CP032707_1_671763_668809

6. (S)-1-pyrroline-5-carboxylate:NADP+ oxidoreductase, EC 1.2.1.88, 1.5.1.12
   2 H2O + NADP + 1-Pyrroline-5-carboxylate -> H+ + NADPH + L-Glutamate  (cytosol)
   Genes: NZ_CP032707_1_1326563_1327969 or NZ_CP032707_1_671763_668809

7. L-1-Pyrroline-3-hydroxy-5-carboxylate:NAD+ oxidoreductase, EC 1.2.1.88, 1.5.1.12
   2 H2O + NAD + 3-Hydroxy-L-1-pyrroline-5-carboxylate <-> H+ + NADH + 4-Hydroxy-L-glutamate  (cytosol)
   Genes: NZ_CP032707_1_1326563_1327969 or NZ_CP032707_1_671763_668809

8. L-1-Pyrroline-3-hydroxy-5-carboxylate:NADP+ oxidoreductase, EC 1.2.1.88, 1.5.1.12
   2 H2O + NADP + 3-Hydroxy-L-1-pyrroline-5-carboxylate <-> H+ + NADPH + 4-Hydroxy-L-glutamate  (cytosol)
   Genes: NZ_CP032707_1_1326563_1327969 or NZ_CP032707_1_671763_668809

9. L-erythro-4-Hydroxyglutamate:NAD+ oxidoreductase, EC 1.5.5.2
   2 H+ + NADH + 4-Hydroxy-L-glutamate <-> H2O + NAD + L-4-Hydroxyglutamatesemialdehyde  (cytosol)
   Genes: NZ_CP032707_1_1326563_1327969 or NZ_CP032707_1_671763_668809

Genes: NZ_CP032707_1_1326563_1327969, NZ_CP032707_1_671763_668809